One carbon pool by folate in Limosilactobacillus reuteri
Subsystem of Lreu_se (Lactobacillus_reuteri_MM41A_GEM), a genome-scale metabolic model of Limosilactobacillus reuteri. It holds 9 reactions and 6 genes.
The model file names no subsystems; reactions are grouped by the subsystem or pathway that their identifiers have in BiGG, VMH, KEGG or MetaCyc, so a group may be only a fragment of its pathway.

- NADP + 5-10-Methylenetetrahydrofolate ⇌ NADPH + 5-10-Methenyltetrahydrofolate in the cytosol_0. 5,10-methylenetetrahydrofolate:NADP+ oxidoreductase (EC 1.5.1.5), encoded by MBLCLPDI_01316 and MBLCLPDI_01316.
- H2O + 5-10-Methenyltetrahydrofolate ⇌ H+ + 10-Formyltetrahydrofolate in the cytosol_0. 5,10-Methenyltetrahydrofolate 5-hydrolase(decyclizing) (EC 3.5.4.9), encoded by MBLCLPDI_00137 or (MBLCLPDI_01316 and MBLCLPDI_01316).
- ATP + Formate + Tetrahydrofolate ⇌ ADP + Phosphate + 10-Formyltetrahydrofolate in the cytosol_0. Formate:tetrahydrofolate ligase (ADP-forming) (EC 6.3.4.3), encoded by MBLCLPDI_00137.
- 2 H+ + Tetrahydrofolate + N-Formyl-GAR ⇌ H2O + 5-10-Methenyltetrahydrofolate + GAR in the cytosol_0. rxn03005 (EC 2.1.2.2), encoded by MBLCLPDI_00149.
- H2O + 5-10-Methenyltetrahydrofolate ⇌ H+ + 5-Formyltetrahydrofolate in the cytosol_0. S Aminomethyldihydrolipoylprotein 6S tetrahydrofolate aminomethyltransferase ammonia forming (EC 2.1.2.10), encoded by MBLCLPDI_00149.
- L-Glutamate + 5-Formyltetrahydrofolate ⇌ H+ + Tetrahydrofolate + N-Formyl-L-glutamate in the cytosol_0. 5-Formyltetrahydrofolate:L-glutamate N-formiminotransferase (EC 2.1.2.5), encoded by MBLCLPDI_01304.
- NADP + Tetrahydrofolate ⇌ NADPH + H+ + Dihydrofolate in the cytosol_0. 5,6,7,8-Tetrahydrofolate:NADP+ oxidoreductase (EC 1.5.1.3), encoded by MBLCLPDI_00858.
- NADP + Dihydrofolate ⇌ NADPH + H+ + Folate in the cytosol_0. Dihydrofolate:NADP+ oxidoreductase (EC 1.5.1.3), encoded by MBLCLPDI_00858.
- ATP + 5-Formyltetrahydrofolate → ADP + Phosphate + 5-10-Methenyltetrahydrofolate in the cytosol_0. 5-Formyltetrahydrofolate cyclo-ligase (ADP-forming) (EC 6.3.3.2), encoded by MBLCLPDI_01344.